One subsystem of AAA028A23 (celawson87/reverseEcology), a genome-scale metabolic model of an organism or community that the file does not name: 6 reactions and 6 genes.
The model file names no subsystems; reactions are grouped by the subsystem or pathway that their identifiers have in BiGG, VMH, KEGG or MetaCyc, so a group may be only a fragment of its pathway.

1. (S)-lactaldehyde:NAD+ oxidoreductase, EC 1.2.1.-, 1.2.1.21, 1.2.1.22
   H2O + NAD + L-Lactaldehyde <=> NADH + 2 H+ + L-Lactate  (cytosol)
   Genes: AAA028A23_CDS_279

2. (S)-Lactate:ferricytochrome-c 2-oxidoreductase, EC 1.1.2.3
   2 Cytochrome c3+ + L-Lactate <=> Pyruvate + 2 H+ + 2 Cytochrome c2+  (cytosol)
   Genes: AAA028A23_CDS_441

3. ATP:pyruvate,orthophosphate phosphotransferase, EC 2.7.9.1
   ATP + Phosphate + Pyruvate + H+ <=> PPi + AMP + Phosphoenolpyruvate  (cytosol)
   Genes: AAA028A23_CDS_267

4. Orthophosphate:oxaloacetate carboxyl-lyase (phosphorylating), EC 4.1.1.31
   Phosphate + Oxaloacetate + 2 H+ <=> H2O + CO2 + Phosphoenolpyruvate  (cytosol)
   Genes: AAA028A23_CDS_266

5. S-(2-Hydroxyacyl)glutathione hydrolase, EC 3.1.2.6
   H2O + (R)-S-Lactoylglutathione => GSH + H+ + D-Lactate  (cytosol)
   Genes: AAA028A23_CDS_5

6. (S)-Malate:NADP+ oxidoreductase(oxaloacetate-decarboxylating), EC 1.1.1.40
   NADP + L-Malate => NADPH + CO2 + Pyruvate  (cytosol)
   Genes: AAA028A23_CDS_592

Subsystem: Pyruvate metabolism